A KEGG organism pathway
Organism: Burkholderia pseudomallei MSHR346 (Prokaryotes > Bacteria > Betaproteobacteria > Burkholderia)
Genes are placed on KEGG's reference pathway by orthology. The organism may not use every step.

## Interactions and regulation (reference wiring, genes placed by orthology)
* Key: -> activation, -| inhibition, => induced expression, =| repressed expression, --- binding, -+- dissociation, ..> indirect effect, -/- lost interaction, ... state change.
* GBP346_B0031 [ompU] -> beta-Lactam antibiotics
* beta-Lactam antibiotics -| GBP346_A2479 [mrcA] group (GBP346_A2479 [mrcA], GBP346_A3890 [mrcA], GBP346_B2602 [mrcA], GBP346_B3011 [mrcA]); mrdA; GBP346_A3704 [ftsI]/GBP346_B0958 [ftsI]/GBP346_B0993 [ftsI]; the complex of GBP346_A0783 [acrB] + GBP346_A0782 [acrA]/GBP346_A1927 [mexX] + oprA group (oprA, GBP346_A1615 [tolC], GBP346_A3794 [tolC], GBP346_B1068 [tolC], GBP346_A0784 [oprM], GBP346_A1723 [oprM], GBP346_A1789 [oprM], GBP346_A4210 [oprM], GBP346_B0113 [oprM], GBP346_B0270 [oprM], GBP346_B0828 [oprM], GBP346_B2067 [oprM])
* beta-Lactam antibiotics -> GBP346_A0094 [ampG]; oppA group (oppA, GBP346_B2381 [oppB], GBP346_B2380 [oppC], GBP346_B2379 [oppD], GBP346_B2378 [oppF]) (indirect effect)
* oppA group -> GBP346_A1677 [nagZ]/GBP346_A2955 [nagZ] (indirect effect)
* GBP346_A0094 [ampG] -> GBP346_A1677 [nagZ]/GBP346_A2955 [nagZ] (indirect effect)
* GBP346_A1926 [mexZ] =| GBP346_A1927 [mexX]
* GBP346_B0634 [penP] -| beta-Lactam antibiotics

## Genes
* GBP346_B0031: putative outer membrane porin [K08720]
* GBP346_A0094: transporter, major facilitator family [K08218]
* GBP346_A1677: glycosyl hydrolase, family 3 [K01207; EC 3.2.1.52]
* GBP346_A2955: beta-hexosaminidase [K01207; EC 3.2.1.52]
* oppA (GBP346_B2382): oligopeptide ABC transporter, periplasmic oligopeptide-binding protein [K15580]
* GBP346_B2381: oligopeptide transport system permease protein OppB [K15581]
* GBP346_B2380: oligopeptide transport system permease protein OppC [K15582]
* GBP346_B2379: oligopeptide transport ATP-binding protein OppD [K15583]
* GBP346_B2378: oligopeptide transport ATP-binding protein OppF [K10823]
* GBP346_B0634: beta-lactamase [K17836; EC 3.5.2.6]
* GBP346_A1926: regulator AmrR [K18129]
* GBP346_A1927: acriflavine resistance protein E (Protein EnvC) [K18094]
* GBP346_A1928: acriflavine resistance protein
* GBP346_A0782: periplasmic linker protein [K03585]
* GBP346_A0783: AcrB protein [K18138]
* GBP346_A0784: outer membrane protein OprM [K18139]
* GBP346_A1723: RND efflux system, outer membrane lipoprotein, NodT family protein [K18139]
* GBP346_A1789: efflux transporter, outer membrane factor lipoprotein, NodT family [K18139]
* oprA (GBP346_A1929): outer membrane efflux protein OprA [K18139]
* GBP346_A4210: outer membrane efflux lipoprotein [K18139]
* GBP346_B0113: outer membrane efflux protein [K18139]
* GBP346_B0270: outer membrane protein OprM [K18139]
* GBP346_B0828: outer membrane protein OprM [K18139]
* GBP346_B2067: efflux transporter, outer membrane factor lipoprotein, NodT family [K18139]
* GBP346_A1615: outer membrane efflux protein [K12340]
* GBP346_A3794: type I secretion outer membrane protein, TolC family [K12340]
* GBP346_B1068: putative outer membrane protein TolC [K12340]
* GBP346_A2479: penicillin-binding protein 1A [K05366; EC 2.4.99.28, 3.4.16.4]
* GBP346_A3890: penicillin-binding protein 1A [K05366; EC 2.4.99.28, 3.4.16.4]
* GBP346_B2602: penicillin-binding protein [K05366; EC 2.4.99.28, 3.4.16.4]
* GBP346_B3011: penicillin-binding protein 1A [K05366; EC 2.4.99.28, 3.4.16.4]
* mrdA (GBP346_A0081): penicillin-binding protein 2 [K05515; EC 3.4.16.4]
* GBP346_A3704: penicillin-binding protein [K03587; EC 3.4.16.4]
* GBP346_B0958: penicillin-binding protein [K03587; EC 3.4.16.4]
* GBP346_B0993: penicillin-binding protein [K03587; EC 3.4.16.4]

Name of this pathway: beta-Lactam resistance - Burkholderia pseudomallei MSHR346
KEGG pathway bpr01501
Class: Human Diseases > Drug resistance: antimicrobial
